AGORA 1.03 Clostridium botulinum A str. ATCC 19397: Nucleotide salvage pathway
Organism: Clostridium botulinum A str. ATCC 19397
4 reactions and 7 genes.

1. Adenine Phosphoribosyltransferase, EC 2.4.2.7, 2.4.2.8
   Adenine + 5-Phospho-alpha-D-ribose 1-diphosphate → AMP + Diphosphate  (cytosol)
   Genes: g.1488.peg.2884 or g.1488.peg.893

2. Guanine Phosphoribosyltransferase, EC 2.4.2.22, 2.4.2.7, 2.4.2.8
   Guanine + 5-Phospho-alpha-D-ribose 1-diphosphate → GMP + Diphosphate  (cytosol)
   Genes: g.1488.peg.2236 or g.1488.peg.2978

3. Hypoxanthine Phosphoribosyltransferase (Hypoxanthine), EC 2.4.2.8
   Hypoxanthine + 5-Phospho-alpha-D-ribose 1-diphosphate → IMP + Diphosphate  (cytosol)
   Genes: g.1488.peg.2978 or g.1488.peg.2236

4. uracil phosphoribosyltransferase, EC 2.4.2.9
   5-Phospho-alpha-D-ribose 1-diphosphate + uracil → Diphosphate + UMP  (cytosol)
   Genes: (g.1488.peg.492 or g.1488.peg.273 or g.1488.peg.1345) and (g.1488.peg.273 or g.1488.peg.1345)

Genes: g.1488.peg.2884, g.1488.peg.893, g.1488.peg.2236, g.1488.peg.2978, g.1488.peg.492, g.1488.peg.273, g.1488.peg.1345